ECOR32_model (tsuruubi/ECORMA): Tyrosine, Tryptophan, and Phenylalanine Metabolism
Organism: an organism or community that the file does not name
23 reactions and 26 genes.
The model file names no subsystems; reactions are grouped by the subsystem or pathway that their identifiers have in BiGG, VMH, KEGG or MetaCyc, so a group may be only a fragment of its pathway.

1. 3-deoxy-D-arabino-heptulosonate 7-phosphate synthetase, EC 2.5.1.54
   D-Erythrose 4-phosphate + H2O + Phosphoenolpyruvate -> 2-Dehydro-3-deoxy-D-arabino-heptonate 7-phosphate + Phosphate  (cytosol)
   Genes: ECOR32_cds_1572 or ECOR32_cds_3578 or ECOR32_cds_4353
   Rhea 14717, 14718; KEGG R01826; MetaNetX MNXR97218

2. 3-dehydroquinate synthase, EC 4.2.3.4
   2-Dehydro-3-deoxy-D-arabino-heptonate 7-phosphate -> 3-Dehydroquinate + Phosphate  (cytosol)
   Genes: ECOR32_cds_1985
   Rhea 21968, 21969; KEGG R03083; MetaNetX MNXR97447

3. 3-dehydroquinate dehydratase, irreversible, EC 4.2.1.10
   3-Dehydroquinate -> 3-Dehydroshikimate + H2O  (cytosol)
   Genes: ECOR32_cds_1585 or ECOR32_cds_4362
   Rhea 21096, 21097; KEGG R03084; MetaNetX MNXR97449

4. Shikimate dehydrogenase, EC 1.1.1.25, 1.1.1.282
   3-Dehydroshikimate + H+ + Nicotinamide adenine dinucleotide phosphate - reduced <-> Nicotinamide adenine dinucleotide phosphate + Shikimate  (cytosol)
   Genes: ECOR32_cds_1586 or ECOR32_cds_4395
   Rhea 17737, 17738; KEGG R02413; MetaNetX MNXR104378

5. Shikimate kinase, EC 2.7.1.71
   ATP + Shikimate -> ADP + H+ + Shikimate 5-phosphate  (cytosol)
   Genes: ECOR32_cds_1339 or ECOR32_cds_1986
   Rhea 13121, 13122; KEGG R02412; MetaNetX MNXR104379

6. 3-phosphoshikimate 1-carboxyvinyltransferase, EC 2.5.1.19
   Phosphoenolpyruvate + Shikimate 5-phosphate <-> 5-O-(1-Carboxyvinyl)-3-phosphoshikimate + Phosphate  (cytosol)
   Genes: ECOR32_cds_1099
   Rhea 21256, 21257; KEGG R03460; MetaNetX MNXR103226

7. Chorismate synthase, EC 4.2.3.5
   5-O-(1-Carboxyvinyl)-3-phosphoshikimate -> Chorismate + Phosphate  (cytosol)
   Genes: ECOR32_cds_0365
   Rhea 21020, 21021; KEGG R01714; MetaNetX MNXR96709

8. Anthranilate synthase, EC 4.1.3.27
   Chorismate + L-Glutamine -> Anthranilate + L-Glutamate + H+ + Pyruvate  (cytosol)
   Genes: ECOR32_cds_0221 or ECOR32_cds_3627 or (ECOR32_cds_0221 and ECOR32_cds_0222)
   Rhea 21732, 21733; KEGG R00986; MetaNetX MNXR95843

9. Anthranilate phosphoribosyltransferase, EC 2.4.2.18
   Anthranilate + 5-Phospho-alpha-D-ribose 1-diphosphate -> Diphosphate + N-(5-Phospho-D-ribosyl)anthranilate  (cytosol)
   Genes: ECOR32_cds_0221 or ECOR32_cds_3627
   Rhea 11768, 11769; KEGG R01073; MetaNetX MNXR95842

10. Phosphoribosylanthranilate isomerase (irreversible), EC 5.3.1.24
   N-(5-Phospho-D-ribosyl)anthranilate -> 1-(2-Carboxyphenylamino)-1-deoxy-D-ribulose 5-phosphate  (cytosol)
   Genes: ECOR32_cds_0220
   Rhea 21540, 21541; KEGG R03509; MetaNetX MNXR103156

11. Indole-3-glycerol-phosphate synthase, EC 4.1.1.48
   1-(2-Carboxyphenylamino)-1-deoxy-D-ribulose 5-phosphate + H+ -> C'-(3-Indolyl)-glycerol 3-phosphate + CO2 + H2O  (cytosol)
   Genes: ECOR32_cds_0220
   Rhea 23476, 23477; KEGG R03508; MetaNetX MNXR100814

12. Tryptophan synthase (indoleglycerol phosphate), EC 4.2.1.20
   C'-(3-Indolyl)-glycerol 3-phosphate + L-Serine -> Glyceraldehyde 3-phosphate + H2O + L-Tryptophan  (cytosol)
   Genes: ECOR32_cds_0219 or (ECOR32_cds_0218 and ECOR32_cds_0219)
   Rhea 10532, 10533; KEGG R02722; MetaNetX MNXR104343

13. Tryptophanase (L-tryptophan), EC 4.1.99.1
   H2O + L-Tryptophan <-> Indole + Ammonium + Pyruvate  (cytosol)
   Genes: ECOR32_cds_2175
   Rhea 19553, 19554; KEGG R00673; MetaNetX MNXR104941

14. Tryptophan synthase (indole), EC 4.2.1.122, 4.2.1.20
   Indole + L-Serine -> H2O + L-Tryptophan  (cytosol)
   Genes: ECOR32_cds_0219 or (ECOR32_cds_0218 and ECOR32_cds_0219)
   Rhea 26434, 26435; KEGG R00674; MetaNetX MNXR104946

15. Tryptophan synthase (indoleglycerol phosphate), EC 4.1.2.8, 4.2.1.20
   C'-(3-Indolyl)-glycerol 3-phosphate -> Glyceraldehyde 3-phosphate + Indole  (cytosol)
   Genes: ECOR32_cds_0219 or (ECOR32_cds_0218 and ECOR32_cds_0219)
   Rhea 14081, 14082; KEGG R02340; MetaNetX MNXR99889

16. Phenylalanine transaminase, EC 2.6.1.1, 2.6.1.5, 2.6.1.57, 2.6.1.9
   2-Oxoglutarate + L-Phenylalanine <-> L-Glutamate + Phenylpyruvate  (cytosol)
   Genes: ECOR32_cds_1119 or ECOR32_cds_2543 or ECOR32_cds_2952 or ECOR32_cds_4543
   Rhea 25152, 25153; KEGG R00694; MetaNetX MNXR126234

17. Tyrosine transaminase, EC 2.6.1.1, 2.6.1.5, 2.6.1.57, 2.6.1.9
   2-Oxoglutarate + L-Tyrosine <-> 3-(4-Hydroxyphenyl)pyruvate + L-Glutamate  (cytosol)
   Genes: ECOR32_cds_1119 or ECOR32_cds_2543 or ECOR32_cds_2952 or ECOR32_cds_4543
   Rhea 15093, 15094; KEGG R00734; MetaNetX MNXR105000

18. Chorismate mutase, EC 5.4.99.5
   Chorismate -> Prephenate  (cytosol)
   Genes: ECOR32_cds_4354 or ECOR32_cds_4355
   Rhea 13897, 13898; KEGG R01715; MetaNetX MNXR96708

19. Prephenate dehydrogenase, EC 1.3.1.12
   Nicotinamide adenine dinucleotide + Prephenate -> 3-(4-Hydroxyphenyl)pyruvate + CO2 + Nicotinamide adenine dinucleotide - reduced  (cytosol)
   Genes: ECOR32_cds_4354
   Rhea 13869, 13870; KEGG R01728; MetaNetX MNXR103121

20. Prephenate dehydratase, EC 4.2.1.51, 4.2.1.91
   H+ + Prephenate -> CO2 + H2O + Phenylpyruvate  (cytosol)
   Genes: ECOR32_cds_4355
   Rhea 21648, 21649; KEGG R01373; MetaNetX MNXR126086

21. Quinate dehydrogenase, EC 1.1.1.24, 1.1.1.282
   Nicotinamide adenine dinucleotide + Quinate -> 3-Dehydroquinate + H+ + Nicotinamide adenine dinucleotide - reduced  (cytosol)
   Genes: ECOR32_cds_1586
   Rhea 22364, 22365; KEGG R01872; MetaNetX MNXR103398

22. Quinate dehydrogenase (NADP)
   Nicotinamide adenine dinucleotide phosphate + Quinate -> 3-Dehydroquinate + H+ + Nicotinamide adenine dinucleotide phosphate - reduced  (cytosol)
   Genes: ECOR32_cds_1586

23. Phospho-L-tyrosine phosphatase (periplasmic)
   H2O + Phosphotyrosine -> Phosphate + L-Tyrosine  (periplasm)
   Genes: ECOR32_cds_2545
   Rhea 30863, 30864; MetaNetX MNXR104998